# Starch and sucrose metabolism - Klebsiella pneumoniae subsp. rhinoscleromatis SB3432
KEGG pathway kpr00500
Organism: Klebsiella pneumoniae subsp. rhinoscleromatis SB3432 (Prokaryotes > Bacteria > Enterobacteria > Klebsiella)
Genes are placed on KEGG's reference pathway by orthology. The organism may not use every step.
Class: Metabolism > Carbohydrate metabolism

[Glycogen biosynthesis, glucose-1P => glycogen/starch (module M00854, complete in this genome)]
1. D-Glucose 1-phosphate => UDP-glucose. UTP + D-Glucose 1-phosphate <=> Diphosphate + UDP-glucose (R00289, EC 2.7.7.9). Catalysed by UTP--glucose-1-phosphate uridylyltransferase: galF (KPR_1582), galU (KPR_3121).
2. UDP-glucose => Amylose. Reaction R00292. No gene is listed for this step.
3. From the substrate of step 1: D-Glucose 1-phosphate => ADP-glucose. ATP + D-Glucose 1-phosphate <=> Diphosphate + ADP-glucose (R00948, EC 2.7.7.27). Catalysed by glucose-1-phosphate adenylyltransferase: glgC (KPR_5121).
4. ADP-glucose => Amylose. ADP-glucose + Amylose <=> ADP + Amylose (R02421, EC 2.4.1.21). Catalysed by starch synthase: glgA (KPR_5122).
5. Amylose <=> Starch (R02110, EC 2.4.1.18). Catalysed by 1,4-alpha-glucan branching enzyme: unnamed protein product (KPR_5119).

[Glycogen degradation, glycogen => glucose-6P (module M00855, complete in this genome)]
1. Starch => D-Glucose 1-phosphate. Starch + Orthophosphate <=> Amylose + D-Glucose 1-phosphate (R02111, EC 2.4.1.1). Catalysed by glycogen phosphorylase: unnamed protein product (KPR_5123), unnamed protein product (KPR_0680); 4-alpha-glucanotransferase: malQ (KPR_0681); pullulanase: pulA (KPR_1092); glycogen debranching enzyme: glgX (KPR_5120).
2. D-Glucose 1-phosphate <=> D-Glucose 6-phosphate (R08639, EC 5.4.2.2). Catalysed by phosphoglucomutase: pgm (KPR_3868).

[Further reactions]
* D-Glucose => D-Glucose 6-phosphate. ATP + D-Glucose <=> ADP + D-Glucose 6-phosphate (R00299, EC 2.7.1.2). Catalysed by glucokinase: glk (KPR_1966).
* alpha,alpha-Trehalose => D-Glucose. alpha,alpha-Trehalose + H2O <=> 2 D-Glucose (R00010, EC 3.2.1.28). Catalysed by alpha,alpha-trehalase: unnamed protein product (KPR_5045), treA (KPR_3215).
* D-Glucose 6-phosphate <=> D-Fructose 6-phosphate (R00771, EC 5.3.1.9). Catalysed by glucose-6-phosphate isomerase: pgi (KPR_0395).
* UDP-glucose + D-Glucose 6-phosphate => alpha,alpha'-Trehalose 6-phosphate. UDP-glucose + alpha-D-Glucose 6-phosphate <=> UDP + alpha,alpha'-Trehalose 6-phosphate (R02737, EC 2.4.1.15). Catalysed by trehalose 6-phosphate synthase: otsA (KPR_3305).
* alpha,alpha'-Trehalose 6-phosphate => D-Glucose + D-Glucose 6-phosphate. H2O + alpha,alpha'-Trehalose 6-phosphate <=> D-Glucose + D-Glucose 6-phosphate (R00837, EC 3.2.1.122, 3.2.1.93). Catalysed by trehalose-6-phosphate hydrolase: treC (KPR_0627); maltose-6'-phosphate glucosidase: aglB (KPR_0022), malH (KPR_2584).
* alpha,alpha'-Trehalose 6-phosphate => alpha,alpha-Trehalose. alpha,alpha'-Trehalose 6-phosphate + H2O <=> alpha,alpha-Trehalose + Orthophosphate (R02778, EC 3.1.3.12). Catalysed by trehalose 6-phosphate phosphatase: unnamed protein product (KPR_3306).
* alpha,alpha-Trehalose => alpha,alpha'-Trehalose 6-phosphate. alpha,alpha-Trehalose + Protein N(pi)-phospho-L-histidine <=> alpha,alpha'-Trehalose 6-phosphate + Protein histidine (R02780, EC 2.7.1.201). Catalysed by sugar PTS system EIIA component: crr (KPR_1946); trehalose PTS system EIIBC or EIIBCA component: unnamed protein product (KPR_0629).
* Cellobiose => D-Glucose. Cellobiose + H2O <=> 2 D-Glucose (R00306, EC 3.2.1.21). Catalysed by beta-glucosidase: unnamed protein product (KPR_1528).
* Cellobiose => 6-Phospho-beta-D-glucosyl-(1,4)-D-glucose. Protein N(pi)-phospho-L-histidine + Cellobiose <=> Protein histidine + 6-Phospho-beta-D-glucosyl-(1,4)-D-glucose (R11172, EC 2.7.1.205). Catalysed by cellobiose PTS system EIIA component: unnamed protein product (KPR_0050), unnamed protein product (KPR_0306), unnamed protein product (KPR_1211), chbA (KPR_2280), unnamed protein product (KPR_2404); cellobiose PTS system EIIB component: unnamed protein product (KPR_0052), unnamed protein product (KPR_0307), celA (KPR_2278), unnamed protein product (KPR_1213), unnamed protein product (KPR_0624); cellobiose PTS system EIIC component: unnamed protein product (KPR_0051), unnamed protein product (KPR_0901), chbC (KPR_2279), unnamed protein product (KPR_1784), unnamed protein product (KPR_1212), unnamed protein product (KPR_1214), unnamed protein product (KPR_0626).
* 6-Phospho-beta-D-glucosyl-(1,4)-D-glucose => D-Glucose 6-phosphate + D-Glucose. 6-Phospho-beta-D-glucosyl-(1,4)-D-glucose + H2O <=> D-Glucose + D-Glucose 6-phosphate (R00839, EC 3.2.1.86). Catalysed by 6-phospho-beta-glucosidase: licH (KPR_2357), celF (KPR_2282), unnamed protein product (KPR_0625); 6-phospho-beta-glucosidase: unnamed protein product (KPR_1882), unnamed protein product (KPR_3740), unnamed protein product (KPR_1217), ascB (KPR_1235), casB (KPR_1516), bglA (KPR_4597), unnamed protein product (KPR_1785).
* Cellodextrin => Cellobiose + D-Glucose. Cellodextrin + (n-2) H2O <=> (n-2) D-Glucose + Cellobiose (R02887, EC 3.2.1.21). Catalysed by beta-glucosidase: unnamed protein product.
* Starch <=> Dextrin + Maltose (R02112, EC 3.2.1.1). Catalysed by alpha-amylase: malS (KPR_4980), amyA (KPR_3369); maltose alpha-D-glucosyltransferase / alpha-amylase: unnamed protein product (KPR_2901).
* Maltose => D-Glucose. Maltose + H2O <=> 2 D-Glucose (R00028, EC 3.2.1.20). Catalysed by alpha-glucosidase: unnamed protein product (KPR_3734), unnamed protein product (KPR_4380).
* Maltose <=> alpha,alpha-Trehalose (R01557, EC 5.4.99.16). Catalysed by maltose alpha-D-glucosyltransferase / alpha-amylase: unnamed protein product.
* Maltose => Maltose 6'-phosphate. Protein N(pi)-phospho-L-histidine + Maltose <=> Protein histidine + Maltose 6'-phosphate (R04111, EC 2.7.1.208). Catalysed by alpha-glucoside PTS system EIICB component: unnamed protein product (KPR_0020), unnamed protein product (KPR_0021), unnamed protein product (KPR_0341), unnamed protein product (KPR_0342), unnamed protein product (KPR_2585), unnamed protein product (KPR_2586); sugar PTS system EIIA component: crr; maltose/glucose PTS system EIICB component: unnamed protein product (KPR_2831).
* Maltose 6'-phosphate => D-Glucose + D-Glucose 6-phosphate. H2O + Maltose 6'-phosphate <=> D-Glucose + D-Glucose 6-phosphate (R00838, EC 3.2.1.122). Catalysed by maltose-6'-phosphate glucosidase: aglB, malH.
* Maltose => D-Glucose + Amylose. Amylose + n D-Glucose <=> n Maltose (R05196, EC 2.4.1.25). Catalysed by 4-alpha-glucanotransferase: malQ.
* Maltodextrin => Maltose. Maltodextrin + H2O <=> Maltose (R11262, EC 3.2.1.1). Catalysed by alpha-amylase: malS, amyA; maltose alpha-D-glucosyltransferase / alpha-amylase: unnamed protein product.
* Sucrose => D-Glucose + D-Fructose. Sucrose + H2O <=> D-Fructose + D-Glucose (R00801, EC 3.2.1.20, 3.2.1.26). Catalysed by alpha-glucosidase: unnamed protein product; beta-fructofuranosidase: cscA (KPR_1771), scrB (KPR_4047).
* D-Fructose => D-Fructose 6-phosphate. ATP + D-Fructose <=> ADP + D-Fructose 6-phosphate (R00760, EC 2.7.1.4). Catalysed by fructokinase: scrK (KPR_4044), unnamed protein product (KPR_1210), yajF (KPR_4387).
* Sucrose => Sucrose 6-phosphate. Sucrose + Protein N(pi)-phospho-L-histidine <=> Sucrose 6-phosphate + Protein histidine (R00811, EC 2.7.1.211). Catalysed by sucrose PTS system EIIBCA or EIIBC component: scrA (KPR_4046).
* Sucrose 6-phosphate => D-Fructose + D-Glucose 6-phosphate. Sucrose 6-phosphate + H2O <=> D-Fructose + D-Glucose 6-phosphate (R03921, EC 3.2.1.26). Catalysed by beta-fructofuranosidase: cscA, scrB.
* UDP-glucose => Cellulose. UDP-glucose + Cellulose <=> UDP + Cellulose (R02889, EC 2.4.1.12). Catalysed by cellulose synthase (UDP-forming): bcsA (KPR_5029), unnamed protein product (KPR_5020).
* beta-D-Glucoside => D-Glucose. beta-D-Glucoside + H2O <=> D-Glucose + ROH (R03527, EC 3.2.1.21). Catalysed by beta-glucosidase: unnamed protein product.

[Modules complete in this genome]
* Glycogen degradation, glycogen => glucose-6P (M00855)
* Glycogen biosynthesis, glucose-1P => glycogen/starch (M00854)
